1378168.0 (lanl/friendlyNets): Streptomycin biosynthesis
Organism: Firmicutes bacterium ASF500
5 reactions and 7 genes.
The model file names no subsystems; reactions are grouped by the subsystem or pathway that their identifiers have in BiGG, VMH, KEGG or MetaCyc, so a group may be only a fragment of its pathway.

- Glucose-1-phosphate + TTP -> PPi + dTDPglucose in the cytosol. dTTP:alpha-D-glucose-1-phosphate thymidylyltransferase (EC 2.7.7.24), encoded by USF25964.1 or USF25747.1.
- dTDPglucose -> H2O + dTDP-4-oxo-6-deoxy-D-glucose in the cytosol. dTDPglucose 4,6-hydro-lyase (EC 4.2.1.46), encoded by USF25745.1 or USF27883.1.
- dTDP-4-oxo-6-deoxy-D-glucose <-> dTDP-4-oxo-L-rhamnose in the cytosol. dTDP-4-dehydro-6-deoxy-D-glucose 3,5-epimerase (EC 5.1.3.13), encoded by USF25746.1.
- dTDP-rhamnose + NADP <-> NADPH + H+ + dTDP-4-oxo-L-rhamnose in the cytosol. dTDP-6-deoxy-L-mannose:NADP+ 4-oxidoreductase (EC 1.1.1.133), encoded by USF25743.1.
- ATP + D-Glucose -> ADP + H+ + D-glucose-6-phosphate in the cytosol. ATP:D-glucose 6-phosphotransferase (EC 2.7.1.1, 2.7.1.2), encoded by USF27751.1.